Reactions with no subsystem in Sulfurimonas denitrificans (strain ATCC 33889 / DSM 1251) (part 4 of 4)
Subsystem of Path2Models BMID000000141216, a genome-scale metabolic model of Sulfurimonas denitrificans (strain ATCC 33889 / DSM 1251). It holds 486 reactions and 356 genes.

- 2 H2O + 2 ATP + 2 L-glutamine zwitterion + cobyrinate <=> 3 H(+) + 2 ADP + 2 L-glutamate + 2 phosphate + cob(II)yrinic acid a,c diamide(4-) in the intracellular. MNXR63614_i (EC 6.3.5.11), encoded by MetaCyc_GH9P_734_MONOMER or MetaCyc_GH9P_1458_MONOMER.
- H(+) + 2-oxoglutarate + an aminated amine donor <=> L-glutamate + a deaminated amine donor in the intracellular. MNXR62712_i (EC 2.6.1.-), no gene assigned.
- 2-oxoglutarate + L-lysinium(1+) <=> allysine zwitterion + L-glutamate in the intracellular. L-Lysine:2-oxoglutarate 6-aminotransferase (EC 2.6.1.36), encoded by MetaCyc_GH9P_1302_MONOMER. KEGG R00457.
- H(+) + acetate + L-methionine zwitterion <=> methanethiol + O-acetyl-L-homoserine zwitterion in the intracellular. O-acetyl-L-homoserine:methanethiol 3-amino-3-carboxypropyltransferase (EC 2.5.1.49, 4.2.99.10), encoded by MetaCyc_GH9P_480_MONOMER. KEGG R00651.
- 1-methylthio-xylulose 5-phosphate: C6H11O7PS + 2 H(+) <=> 1-deoxy-D-xylulose 5-phosphate(2-) + methanethiol in the intracellular. RXN-14007, no gene assigned.
- 4-methyl-5-(2-phosphonatooxyethyl)thiazole(2-) <=> C15815 + 1-deoxy-D-xylulose 5-phosphate(2-) + L-tyrosine zwitterion in the intracellular. R07464, encoded by Suden_0217. KEGG R07464.
- 2-iminoacetate + C15815 + L-tyrosine zwitterion <=> 4-methyl-5-(2-phosphonatooxyethyl)thiazole(2-) in the intracellular. R07465, encoded by Suden_0217. KEGG R07465.
- thioredoxin <=> thioredoxin disulfide + 2 e(-) in the intracellular. MNXR64198_i, no gene assigned.
- thioredoxin + a protein-L-methionine-(S)-S-oxide <=> thioredoxin disulfide + H2O + L-methionine zwitterion in the intracellular. MNXR63596_i (EC 1.8.4.11), encoded by MetaCyc_GH9P_12_MONOMER.
- H2O + a protein with N-terminal methionine <=> L-methionine zwitterion + a peptide in the intracellular. MNXR61744_i (EC 3.4.11.18), encoded by MetaCyc_GH9P_317_MONOMER.
- protein polypeptide chain <=> a peptide in the intracellular. MNXR61742_i (EC 3.4.11.15, 3.4.11.20, 3.4.11.21, 3.4.11.3, 3.4.11.6, 3.4.18.1, 3.4.21.-, 3.4.21.1, 3.4.21.10, 3.4.21.100, 3.4.21.102, 3.4.21.103, 3.4.21.106, 3.4.21.107, 3.4.21.108, 3.4.21.109, 3.4.21.112, 3.4.21.117, 3.4.21.118, 3.4.21.12, 3.4.21.19, 3.4.21.2, 3.4.21.20, 3.4.21.25, 3.4.21.26, 3.4.21.3, 3.4.21.34, 3.4.21.35, 3.4.21.36, 3.4.21.37, 3.4.21.39, 3.4.21.4, 3.4.21.48, 3.4.21.49, 3.4.21.50, 3.4.21.53, 3.4.21.57, 3.4.21.59, 3.4.21.61, 3.4.21.62, 3.4.21.63, 3.4.21.64, 3.4.21.65, 3.4.21.66, 3.4.21.67, 3.4.21.70, 3.4.21.71, 3.4.21.76, 3.4.21.78, 3.4.21.79, 3.4.21.80, 3.4.21.81, 3.4.21.82, 3.4.21.90, 3.4.21.91, 3.4.21.92, 3.4.21.93, 3.4.21.94, 3.4.21.96, 3.4.21.97, 3.4.21.99, 3.4.22.1, 3.4.22.10, 3.4.22.15, 3.4.22.16, 3.4.22.2, 3.4.22.25, 3.4.22.27, 3.4.22.3, 3.4.22.30, 3.4.22.31, 3.4.22.32, 3.4.22.33, 3.4.22.34, 3.4.22.35, 3.4.22.37, 3.4.22.38, 3.4.22.39, 3.4.22.41, 3.4.22.42, 3.4.22.43, 3.4.22.44, 3.4.22.46, 3.4.22.47, 3.4.22.48, 3.4.22.50, 3.4.22.51, 3.4.22.52, 3.4.22.6, 3.4.22.67, 3.4.22.7, 3.4.22.8, 3.4.23.1, 3.4.23.12, 3.4.23.16, 3.4.23.18, 3.4.23.19, 3.4.23.2, 3.4.23.20, 3.4.23.21, 3.4.23.22, 3.4.23.23, 3.4.23.24, 3.4.23.25, 3.4.23.26, 3.4.23.28, 3.4.23.29, 3.4.23.3, 3.4.23.30, 3.4.23.31, 3.4.23.32, 3.4.23.34, 3.4.23.40, 3.4.23.41, 3.4.23.42, 3.4.23.44, 3.4.23.47, 3.4.23.49, 3.4.23.5, 3.4.24.1, 3.4.24.11, 3.4.24.12, 3.4.24.15, 3.4.24.17, 3.4.24.18, 3.4.24.20, 3.4.24.21, 3.4.24.22, 3.4.24.23, 3.4.24.24, 3.4.24.25, 3.4.24.26, 3.4.24.27, 3.4.24.28, 3.4.24.29, 3.4.24.30, 3.4.24.31, 3.4.24.33, 3.4.24.34, 3.4.24.35, 3.4.24.36, 3.4.24.37, 3.4.24.38, 3.4.24.39, 3.4.24.40, 3.4.24.41, 3.4.24.42, 3.4.24.43, 3.4.24.44, 3.4.24.45, 3.4.24.46, 3.4.24.47, 3.4.24.48, 3.4.24.49, 3.4.24.50, 3.4.24.51, 3.4.24.52, 3.4.24.53, 3.4.24.54, 3.4.24.6, 3.4.24.60, 3.4.24.61, 3.4.24.62, 3.4.24.63, 3.4.24.65, 3.4.24.66, 3.4.24.67, 3.4.24.69, 3.4.24.72, 3.4.24.73, 3.4.24.74, 3.4.24.78, 3.4.24.81, 3.4.24.83, 3.4.24.85, 3.4.25.1, 5.3.4.1), encoded by MetaCyc_GH9P_2091_MONOMER or MetaCyc_GH9P_954_MONOMER or MetaCyc_GH9P_513_MONOMER or MetaCyc_GH9P_430_MONOMER.
- a peptide + a protein c-terminal S-farnesyl-L-cysteine <=> a protein S-farnesyl-L-cysteine in the intracellular. MNXR62447_i (EC 3.4.24.84), encoded by MetaCyc_GH9P_1368_MONOMER.
- H2O + a peptide <=> an L-amino acid + a peptide in the intracellular. MNXR61739_i (EC 3.4.11.1, 3.4.11.14, 3.4.11.16, 3.4.11.9, 3.4.16.5, 3.4.17.1, 3.4.17.18, 3.4.17.19), encoded by MetaCyc_GH9P_645_MONOMER or MetaCyc_GH9P_1164_MONOMER or MetaCyc_GH9P_1573_MONOMER.
- H2O + protein polypeptide chain <=> an L-amino acid + a peptide in the intracellular. MNXR61741_i (EC 3.4.11.-, 3.4.11.13, 3.4.11.22, 3.4.11.23), encoded by MetaCyc_GH9P_645_MONOMER.
- H2O + peptidoglycan <=> N-acetylmuramate + a peptide in the intracellular. MNXR61806_i (EC 3.4.24.32, 3.5.1.28), encoded by MetaCyc_GH9P_756_MONOMER.
- oligopeptide <=> a peptide in the intracellular. MNXR61783_i (EC 3.4.21.83, 3.4.24.16, 3.4.24.70), encoded by MetaCyc_GH9P_746_MONOMER.
- H2O + a O-sialoglycoprotein <=> a peptide in the intracellular. MNXR61809_i (EC 3.4.24.57), encoded by MetaCyc_GH9P_136_MONOMER.
- thioredoxin + ribonucleoside diphosphate <=> thioredoxin disulfide + H2O + 2'-deoxyribonucleoside diphosphate in the intracellular. 2'-Deoxyribonucleoside diphosphate:oxidized-thioredoxin 2'-oxidoreductase (EC 1.17.4.1), encoded by MetaCyc_GH9P_13_MONOMER or MetaCyc_GH9P_2155_MONOMER. KEGG R04294.
- L-canavanine + fumarate(2-) <=> canavaninosuccinate in the intracellular. MNXR22505_i (EC 4.3.2.1), encoded by MetaCyc_GH9P_907_MONOMER.
- H(+) + ATP + ribonucleoside diphosphate <=> ribonucleoside triphosphate + ADP in the intracellular. ATP:nucleoside-diphosphate phosphotransferase (EC 2.7.4.6), encoded by MetaCyc_GH9P_1830_MONOMER. KEGG R00331.
- H2O + cis-aconitate(3-) <=> D-threo-isocitrate(3-) in the intracellular. MNXR444_i (EC 4.2.1.3), encoded by MetaCyc_GH9P_1082_MONOMER.
- citrate <=> D-threo-isocitrate(3-) in the intracellular. RXN-14047, encoded by MetaCyc_GH9P_1082_MONOMER.
- isocitrate(3-) <=> citrate in the intracellular. citrate hydroxymutase (EC 4.2.1.3), encoded by Suden_1040. KEGG R01324.
- (2S)-2-isopropylmalate(2-) <=> (2R,3S)-3-isopropylmalate(2-) in the intracellular. 3-isopropylmalate dehydratase (EC 4.2.1.33), encoded by Suden_2017 or Suden_1102 or MetaCyc_GH9P_1146_MONOMER or MetaCyc_GH9P_2072_MONOMER. KEGG R10170.
- a peptidoglycan dimer (meso-diaminopimelate containing) + 2 H2O <=> a peptidoglycan with D,D cross-links (meso-diaminopimelate containing) + 2 D-alanine zwitterion + Undecaprenyl diphosphate in the intracellular. MNXR62348_i (EC 3.4.16.4), encoded by MetaCyc_GH9P_378_MONOMER.
- 4 H2O + 2 a peptidoglycan dimer (mycobacteria) <=> H(+) + a peptidoglycan with D,D cross-links (mycobacteria) + 4 D-alanine zwitterion + ω, mono-trans,octa-cis-decaprenyl diphosphate in the intracellular. MNXR21182_i, encoded by MetaCyc_GH9P_1947_MONOMER.
- H(+) + ω, mono-trans,octa-cis-decaprenyl diphosphate + a peptidoglycan dimer (mycobacteria) <=> 2 N-acetylglucosamine--N-acetylmuramyl-(pentapeptide) pyrophosphoryl-decaprenol in the intracellular. MNXR21372_i (EC 2.4.1.-), encoded by MetaCyc_GH9P_1947_MONOMER.
- 4 H2O + 2 a peptidoglycan dimer (mycobacteria) <=> H(+) + a peptidoglycan with L,D cross-links (mycobacteria) + 4 D-alanine zwitterion + ω, mono-trans,octa-cis-decaprenyl diphosphate in the intracellular. MNXR21181_i, no gene assigned.
- H(+) + a peptidoglycan dimer (S. aureus) + Undecaprenyl diphosphate <=> 2 undecaprenyldiphospho-N-acetyl-(N-acetylglucosaminyl)muramoyl-L-alanyl-D-isoglutaminyl-(glycyl)5-L-lysyl-D-alanyl-D-alanine in the intracellular. MNXR62347_i (EC 2.4.1.129), encoded by MetaCyc_GH9P_378_MONOMER or MetaCyc_GH9P_1117_MONOMER or MetaCyc_GH9P_1947_MONOMER.
- H(+) + a peptidoglycan dimer (E. faeciums) + Undecaprenyl diphosphate <=> 2 N-acetylmuramoyl-L-alanyl-D-isoglutaminyl-N-(β-D-asparaginyl)-L-lysyl-D-alanyl-D-alanine-diphosphoundecaprenyl-N-acetylglucosamine in the intracellular. MNXR62357_i (EC 2.4.1.129), encoded by MetaCyc_GH9P_378_MONOMER or MetaCyc_GH9P_1117_MONOMER or MetaCyc_GH9P_1947_MONOMER.
- undecaprenyldiphosphonato-N-acetyl-(N-acetylglucosaminyl)muramoyl-L-alanyl-gamma-D-glutamyl-L-lysyl-D-alanyl-D-alanine + peptidoglycan <=> peptidoglycan + Undecaprenyl diphosphate in the intracellular. MNXR61525_i (EC 2.4.1.129), encoded by MetaCyc_GH9P_378_MONOMER or MetaCyc_GH9P_1117_MONOMER or MetaCyc_GH9P_1947_MONOMER.
- H(+) + a peptidoglycan dimer (meso-diaminopimelate containing) + Undecaprenyl diphosphate <=> 2 N-acetylmuramoyl-L-alanyl-D-glutamyl-meso-2,6-diaminopimelyl-D-alanyl-D-alanine-diphosphoundecaprenyl-N-acetylglucosamine in the intracellular. MNXR63920_i (EC 2.4.1.129), encoded by MetaCyc_GH9P_378_MONOMER or MetaCyc_GH9P_1117_MONOMER or MetaCyc_GH9P_1947_MONOMER.
- H(+) + a peptidoglycan dimer (tetrapeptide) + Undecaprenyl diphosphate <=> 2 N-acetylmuramoyl-L-alanyl-D-isoglutaminyl-N-(β-D-asparaginyl)-L-lysyl-D-alanine-diphosphoundecaprenyl-N-acetylglucosamine in the intracellular. MNXR62355_i (EC 2.4.1.129), encoded by MetaCyc_GH9P_378_MONOMER or MetaCyc_GH9P_1117_MONOMER or MetaCyc_GH9P_1947_MONOMER.
- H2O + cytidine <=> aldehydo-D-ribose + cytosine in the intracellular. MNXR5507_i (EC 3.2.2.-), no gene assigned.
- beta-D-ribose <=> aldehydo-D-ribose in the intracellular. MNXR24255_i, no gene assigned.
- H2O + adenosine <=> adenine + aldehydo-D-ribose in the intracellular. MNXR20082_i (EC 3.2.2.7), no gene assigned.
- H(+) + ribose-1-arsenate + dihydrolipoate <=> lipoate + aldehydo-D-ribose + arsenite(1-) in the intracellular. MNXR22786_i, encoded by MetaCyc_GH9P_154_MONOMER or MetaCyc_GH9P_325_MONOMER.
- H2O + uridine <=> uracil + aldehydo-D-ribose in the intracellular. MNXR6175_i (EC 3.2.2.3), no gene assigned.
- uracil + an AP(apurinic or apyrimidinic) site created by glycosylic bond cleavage <=> a DNA with uracil in the intracellular. MNXR24137_i (EC 3.2.2.27), encoded by MetaCyc_GH9P_1004_MONOMER or MetaCyc_GH9P_1611_MONOMER.
- H2O + arsenite(1-) + an oxidized glutaredoxin <=> a reduced glutaredoxin + arsenate(2-) in the intracellular. MNXR24028_i (EC 1.20.4.1), encoded by MetaCyc_GH9P_154_MONOMER or MetaCyc_GH9P_325_MONOMER.
- double-stranded DNA <=> a 5'-phosphooligonucleotide in the intracellular. MNXR63859_i (EC 3.1.11.5), encoded by MetaCyc_GH9P_1673_MONOMER.
- an insertion sequence element IS30 <=> an insertion sequence IS30 with integrated transposon in the intracellular. MNXR24206_i (EC 2.7.7.-), encoded by MetaCyc_GH9P_726_MONOMER or MetaCyc_GH9P_1642_MONOMER.
- S-methyl-5-thio-D-ribulose 1-phosphate(2-) <=> 1-methylthio-xylulose 5-phosphate: C6H11O7PS in the intracellular. RXN-14006, no gene assigned.
- (S)-4,5-dihydroxypentane-2,3-dione <=> (2S,4S)-2-methyl-2,4-dihydroxydihydrofuran-3-one in the intracellular. MNXR20792_i, no gene assigned.
- H2O + (2S,4S)-2-methyl-2,4-dihydroxydihydrofuran-3-one <=> (2S,4S)-2-methyl-2,3,3,4-tetrahydroxytetrahydrofuran in the intracellular. MNXR20794_i, no gene assigned.
- 2-Hydroxy-2,4-pentadienoate <=> (3Z)-2-oxopent-3-enoate in the intracellular. MNXR63002_i, no gene assigned.
- H2O + glycerol 1-phosphodiester <=> H(+) + sn-glycerol 3-phosphate(2-) + a primary alcohol in the intracellular. Glycerophosphodiester glycerophosphohydrolase (EC 3.1.4.46), encoded by MetaCyc_GH9P_1279_MONOMER. KEGG R00857.
- a primary alcohol + phosphate <=> phosphate monoester (0) + H2O in the intracellular. phosphate-monoester phosphohydrolase (EC 3.1.3.1, 3.1.3.2), encoded by MetaCyc_GH9P_1585_MONOMER. KEGG R00626.
- sn-glycerol 1-phosphate(2-) + a diacylglycerol prolipoprotein <=> a prolipoprotein + sn-glycerol 3-phosphate(2-) in the intracellular. MNXR63856_i, encoded by MetaCyc_GH9P_633_MONOMER.
- a prolipoprotein + H2O <=> a cleaved lipoprotein signal peptide + lipoprotein in the intracellular. MNXR61799_i (EC 3.4.23.36), encoded by MetaCyc_GH9P_2093_MONOMER.
- hexadecanedioyl-CoA: C37H60N7O19P3S + sn-glycerol 3-phosphate(2-) <=> CoA + 1-C16:0-DCA-2-LPA: C19H35O9P in the intracellular. RXN-13805, encoded by MetaCyc_GH9P_696_MONOMER or MetaCyc_GH9P_1827_MONOMER.
- a cis-Δ3-decenoyl-[acp] <=> a trans-Δ2-decenoyl-[acp] in the intracellular. MNXR20037_i (EC 5.3.3.14), no gene assigned.
- selenophosphate + tRNA containing 5-methylaminomethyl-2-thiouridylate <=> tRNA containing 5-methylaminomethyl-2-selenouridine + unknown in the intracellular. MNXR24134_i, encoded by MetaCyc_GH9P_1205_MONOMER.
- an AP(apurinic or apyrimidinic) site created by glycosylic bond cleavage <=> AP site removed from DNA in the intracellular. MNXR19648_i (EC 3.1.21.2), encoded by MetaCyc_GH9P_1890_MONOMER.
- a tRNA pseudouridine38-40 <=> a tRNA uridine38-40 in the intracellular. MNXR48354_i (EC 5.4.99.12), encoded by MetaCyc_GH9P_1073_MONOMER.
- methanophenazine + coenzyme M + coenzyme B(3-) <=> CoM-S-S-CoB(4-) + dihydromethanophenazine in the intracellular. MNXR8196_i (EC 1.8.98.1), encoded by MetaCyc_GH9P_1069_MONOMER.
- plastoquinol-9 + 9,9',15-tri-cis-zeta-carotene <=> plastoquinone-9 + 15,9'-di-cis-phytofluene in the intracellular. MNXR22015_i (EC 1.3.5.5), encoded by MetaCyc_GH9P_974_MONOMER.
- plastoquinol-9 + 15,9'-di-cis-phytofluene <=> plastoquinone-9 + 15-cis-phytoene in the intracellular. MNXR22014_i (EC 1.3.5.5), encoded by MetaCyc_GH9P_974_MONOMER.
- 2 plastoquinol-9 + 9,9',15-tri-cis-zeta-carotene <=> 2 plastoquinone-9 + 15-cis-phytoene in the intracellular. MNXR21412_i (EC 1.3.5.5), encoded by MetaCyc_GH9P_974_MONOMER.
- beta-lactam + H2O <=> a substituted β-amino acid in the intracellular. beta-Lactamhydrolase (EC 3.5.2.6), encoded by MetaCyc_GH9P_992_MONOMER. KEGG R03743.
- (6R)-5,10-methenyltetrahydrofolate + ADP + phosphate <=> (6S)-5-formyltetrahydrofolate(2-) + ATP in the intracellular. MNXR2316_i (EC 6.3.3.2), encoded by MetaCyc_GH9P_886_MONOMER.
- glycolaldehyde + 2-amino-6-(hydroxymethyl)-7,8-dihydropteridin-4-ol <=> 7,8-dihydromonapterin in the intracellular. MNXR62226_i (EC 4.1.2.25), encoded by MetaCyc_GH9P_695_MONOMER.
- H2O + adenosine 3',5'-bisphosphate <=> AMP + phosphate in the intracellular. Adenosine 3',5'-bisphosphate 3'-phosphohydrolase (EC 3.1.3.7), encoded by MetaCyc_GH9P_674_MONOMER. KEGG R00188.
- sedoheptulose 7-phosphate(2-) <=> D-glycero-D-manno-heptose 7-phosphate in the intracellular. D-glycero-beta-D-manno-heptose-7-phosphate aldose-ketose-isomerase (EC 5.3.1.28), encoded by MetaCyc_GH9P_598_MONOMER. KEGG R09768.
- H(+) + D-glycero-beta-D-manno-heptose 1,7-bisphosphate + ADP <=> D-glycero-D-manno-heptose 7-phosphate + ATP in the intracellular. MNXR58824_i (EC 2.7.1.167), encoded by MetaCyc_GH9P_605_MONOMER.
- GlcNAc-1,6-anhMurNAc-L-Ala-γ-D-Glu-DAP-D-Ala + H2O <=> N-acetyl-β-D-glucosamine(anhydrous)-N-acetylmuramate + L-alanyl-gamma-D-glutamyl-meso-diaminopimelate-D-alanine in the intracellular. MNXR24228_i (EC 3.5.1.28), encoded by MetaCyc_GH9P_756_MONOMER.
- N-acetyl-beta-D-glucosamine + 1,6-anhydro-N-acetyl-beta-muramate <=> N-acetyl-β-D-glucosamine(anhydrous)-N-acetylmuramate + H2O in the intracellular. MNXR63890_i (EC 3.2.1.52), encoded by MetaCyc_GH9P_2128_MONOMER.
- H(+) + guanosine 3',5'-bis(diphosphate) + AMP <=> ATP + GDP(2-) in the intracellular. MNXR55552_i (EC 2.7.6.5), encoded by MetaCyc_GH9P_753_MONOMER.
- H2O + dGDP + an oxidized NrdH glutaredoxin-like protein <=> GDP(2-) + a reduced NrdH glutaredoxin-like protein in the intracellular. MNXR63988_i (EC 1.17.4.-), no gene assigned.
- CDP + an oxidized NrdH glutaredoxin-like protein <=> H2O + dCDP + a reduced NrdH glutaredoxin-like protein in the intracellular. MNXR62119_i (EC 1.17.4.-), no gene assigned.
- UDP + a reduced NrdH glutaredoxin-like protein <=> H2O + dUDP + an oxidized NrdH glutaredoxin-like protein in the intracellular. MNXR63986_i (EC 1.17.4.-), no gene assigned.
- H2O + dADP + an oxidized NrdH glutaredoxin-like protein <=> ADP + a reduced NrdH glutaredoxin-like protein in the intracellular. MNXR63987_i (EC 1.17.4.-), no gene assigned.
- a DNA containing 6-O-methylguanine + peptidyl-cysteine <=> DNA (without 6-O-methylguanine) + a protein-S-methyl-L-cysteine in the intracellular. MNXR61487_i (EC 2.1.1.63), encoded by MetaCyc_GH9P_714_MONOMER.
- H(+) + phenol + sulfate <=> aryl sulfate + H2O in the intracellular. aryl-sulfate sulfohydrolase (EC 3.1.6.1), encoded by MetaCyc_GH9P_330_MONOMER or MetaCyc_GH9P_331_MONOMER. KEGG R01243.
- ATP + double-stranded DNA <=> a negatively supercoiled DNA + ADP + phosphate in the intracellular. MNXR61838_i (EC 5.99.1.3), encoded by MetaCyc_GH9P_3_MONOMER or MetaCyc_GH9P_668_MONOMER.
- a negatively supercoiled DNA <=> a relaxed DNA in the intracellular. MNXR20040_i (EC 5.99.1.2), encoded by MetaCyc_GH9P_176_MONOMER.
- AMP + RNase II substrate with no poly-A tail <=> RNase II poly-A substrate mRNA in the intracellular. MNXR24324_i (EC 3.1.13.1), encoded by MetaCyc_GH9P_564_MONOMER.
- single-stranded DNA <=> a short RNA Segment in the intracellular. MNXR63873_i (EC 2.7.7.-), encoded by MetaCyc_GH9P_23_MONOMER.
- H2O + N-substituted aminoacyl-tRNA <=> an N-substituted amino acid + polynucleotide in the intracellular. MNXR61873_i (EC 3.1.1.29), encoded by MetaCyc_GH9P_487_MONOMER.
- Leu-tRNA(Leu) + protein polypeptide chain <=> L-leucyl-protein + polynucleotide in the intracellular. L-Leucyl-tRNA:protein leucyltransferase (EC 2.3.2.6), encoded by MetaCyc_GH9P_477_MONOMER. KEGG R03813.
- H2O + Asn-tRNA(Asn) <=> 2 H(+) + L-asparagine zwitterion + tRNA(Asn) in the intracellular. MNXR62606_i (EC 3.1.1.29), encoded by MetaCyc_GH9P_487_MONOMER.
- H(+) + serine zwitterion + phosphate <=> H(+) + O-phosphonatooxyserine(2-) + H2O in the intracellular. MNXR56429_i (EC 3.1.3.3), encoded by MetaCyc_GH9P_1269_MONOMER or MetaCyc_GH9P_1717_MONOMER.
- (S)-4,5-dihydroxypentane-2,3-dione <=> (2R,4S)-2-methyl-2,4-dihydroxydihydrofuran-3-one in the intracellular. MNXR62124_i, no gene assigned.
- H2O + (2R,4S)-2-methyl-2,4-dihydroxydihydrofuran-3-one <=> (2R,4S)-2-methyltetrahydrofuran-2,3,3,4-tetrol in the intracellular. MNXR62125_i, no gene assigned.
- protein polypeptide chain + Arg-tRNA(Arg) <=> tRNA(Arg) + a [protein]-L-arginine in the intracellular. MNXR61880_i (EC 2.3.2.8), encoded by MetaCyc_GH9P_374_MONOMER.
- D-arabinose 5-phosphate <=> D-ribulose 5-phosphate(2-) in the intracellular. D-arabinose-5-phosphate aldose-ketose-isomerase (EC 5.3.1.13), encoded by MetaCyc_GH9P_219_MONOMER. KEGG R01530.
- beta-D-glucose 1-phosphate(2-) <=> alpha-D-glucose 1-phosphate(2-) in the intracellular. MNXR37313_i, no gene assigned.
- H(+) + alpha-D-galactose 1-phosphate(2-) + ADP <=> ATP + alpha-D-galactose in the intracellular. MNXR20373_i (EC 2.7.1.6), no gene assigned.
- beta-D-galactose <=> alpha-D-galactose in the intracellular. MNXR8754_i (EC 5.1.3.3, 5.1.3.-), encoded by MetaCyc_GH9P_2135_MONOMER.
- H(+) + a kanamycin-3-phosphate + ADP <=> kanamycins + ATP in the intracellular. MNXR20475_i (EC 2.7.1.95), encoded by MetaCyc_GH9P_2131_MONOMER.
- H2O + 1,6-anhydro-N-acetyl-beta-muramate + ATP <=> H(+) + N-acetyl-beta-muramate 6-phosphate + ADP in the intracellular. ATP:1,6-anhydro-N-acetylmuramate 6-phosphotransferase (EC 2.7.1.170), encoded by MetaCyc_GH9P_2130_MONOMER. KEGG R09640.
- H(+) + a purine diphosphate + adenosylcobinamide phosphate(1-) <=> a purine triphosphate + adenosylcobinamide in the intracellular. MNXR61609_i (EC 2.7.1.156), encoded by MetaCyc_GH9P_117_MONOMER.
- cyclobutadipyrimidine <=> DNA-Adjacent-Pyrimidines in the intracellular. MNXR61929_i (EC 4.1.99.3), encoded by MetaCyc_GH9P_1660_MONOMER.
- a DNA segment <=> a DNA segment in reverse orientation in the intracellular. MNXR24194_i (EC 5.99.1.-), encoded by MetaCyc_GH9P_2057_MONOMER.
- H(+) + a protein N-phospho-L-histidine + ADP <=> ATP + a [protein]-L-histidine in the intracellular. MNXR19579_i (EC 2.7.13.3), encoded by MetaCyc_GH9P_8_MONOMER or MetaCyc_GH9P_36_MONOMER or MetaCyc_GH9P_259_MONOMER or MetaCyc_GH9P_270_MONOMER or MetaCyc_GH9P_327_MONOMER or MetaCyc_GH9P_432_MONOMER or MetaCyc_GH9P_484_MONOMER or MetaCyc_GH9P_553_MONOMER or MetaCyc_GH9P_651_MONOMER or MetaCyc_GH9P_693_MONOMER or MetaCyc_GH9P_784_MONOMER or MetaCyc_GH9P_866_MONOMER or MetaCyc_GH9P_926_MONOMER or MetaCyc_GH9P_955_MONOMER or MetaCyc_GH9P_1017_MONOMER or MetaCyc_GH9P_1020_MONOMER or MetaCyc_GH9P_1026_MONOMER or MetaCyc_GH9P_1414_MONOMER or MetaCyc_GH9P_1508_MONOMER or MetaCyc_GH9P_1607_MONOMER or MetaCyc_GH9P_1813_MONOMER or MetaCyc_GH9P_1982_MONOMER or MetaCyc_GH9P_2045_MONOMER.
- H(+) + GMP(3-) + adenosylcobalamin 5'-phosphate <=> adenosylcobinamide-GDP + alpha-ribazole 5'-phosphate(2-) in the intracellular. MNXR11325_i (EC 2.7.8.26), encoded by MetaCyc_GH9P_116_MONOMER.
- a protein with oxidized disulfide bonds <=> a protein with reduced sulfide groups in the intracellular. MNXR20312_i, encoded by MetaCyc_GH9P_903_MONOMER or MetaCyc_GH9P_2018_MONOMER.
- ADP + single-stranded DNA + phosphate <=> a supercoiled duplex DNA + ATP in the intracellular. MNXR63871_i, encoded by MetaCyc_GH9P_391_MONOMER or MetaCyc_GH9P_422_MONOMER or MetaCyc_GH9P_454_MONOMER or MetaCyc_GH9P_774_MONOMER or MetaCyc_GH9P_1986_MONOMER.
- DNA combined with exogenous DNA to form a recombinational junction <=> resolution of recombinational junction formation of two intact strands in the intracellular. MNXR19655_i (EC 3.1.22.4), encoded by MetaCyc_GH9P_1730_MONOMER or MetaCyc_GH9P_2163_MONOMER.
- H2O + phosphatidylglycerophosphate (1-octadecenoyl(9Z), 2-palmitoyl) <=> phosphate + 1-18:1-2-16:0-phosphatidylglycerol in the intracellular. MNXR62919_i (EC 3.1.3.27), no gene assigned.
- peptidylproline (ω = 180) <=> peptidylproline (ω = 0) in the intracellular. MNXR49336_i (EC 5.2.1.8), encoded by MetaCyc_GH9P_538_MONOMER or MetaCyc_GH9P_1443_MONOMER or MetaCyc_GH9P_525_MONOMER or MetaCyc_GH9P_1509_MONOMER.
- H2O + an N-acetyl-D-galactosalaminyl-[glycoprotein] <=> Polysaccharide + N-acetyl-beta-D-galactosamine in the intracellular. MNXR62415_i (EC 3.2.1.52), encoded by MetaCyc_GH9P_2128_MONOMER.
- H2O + beta-D-GlcpNAc-(1->4)-beta-D-GlcpNAc-(1->4)-beta-D-GlcpNAc <=> N-acetyl-D-glucosamine + N,N'-diacetylchitobiose in the intracellular. MNXR62645_i (EC 3.2.1.52), encoded by MetaCyc_GH9P_2128_MONOMER.
- (S)-4-hydroxymandelate <=> (R)-4-hydroxymandelate in the intracellular. (S)-4-Hydroxymandelate racemase (EC 5.1.2.2), encoded by MetaCyc_GH9P_1840_MONOMER. KEGG R04161.
- an N-acetyl-β-D-hexosaminide + H2O <=> an N-acetyl-β-D-hexosamine + A in the intracellular. MNXR61712_i (EC 3.2.1.52), encoded by MetaCyc_GH9P_2128_MONOMER.
- glycine + L-tyrosine zwitterion + L-aspartate(1-) + L-lysinium(1+) + L-threonine zwitterion + L-isoleucine zwitterion + L-leucine zwitterion + L-valine zwitterion + L-argininium(1+) + L-asparagine zwitterion + glutamate(1-) + L-glutamine zwitterion + L-proline + L-histidine zwitterion + L-alanine zwitterion + L-serine + L-cysteine zwitterion + L-methionine zwitterion + L-phenylalanine + L-tryptophan zwitterion + AMP + GMP(3-) + CMP + UMP(2-) + dAMP + dGMP(2-) + dCMP(2-) + dTMP + glycogen + ATP => ADP + phosphate + biomass in the biomass. BIOMASS_REACTION, no gene assigned.
- H2O + long chain polyphosphate <=> long chain polyphosphate + phosphate in the intracellular. MNXR20341_i (EC 3.6.1.11), encoded by MetaCyc_GH9P_700_MONOMER.
- ATP + long chain polyphosphate <=> long chain polyphosphate + ADP in the intracellular. MNXR20651_i (EC 2.7.4.1), encoded by MetaCyc_GH9P_1627_MONOMER.